Valine, leucine and isoleucine biosynthesis in Mycoplasma bovis (strain Hubei-1)
Subsystem of Path2Models BMID000000140617, a genome-scale metabolic model of Mycoplasma bovis (strain Hubei-1). It holds 1 reaction.
The model assigns no subsystems; reactions are grouped by the KEGG pathway of their KEGG reaction, so a group may be only a fragment of its pathway. Arrows are two-way because the pipeline did not curate directions.

reaction | equation | compartment | EC | gene rule | PMID
MNXR32586_i: L-Valine:2-oxoglutarate aminotransferase | 3-methyl-2-oxobutanoate + L-glutamate ⇌ L-valine zwitterion + 2-oxoglutarate | intracellular | 2.6.1.42, 2.6.1.6 | - | -